Path2Models BMID000000142505: Nitrotoluene degradation
Organism: Brachyspira pilosicoli WesB
1 reaction and 3 genes.
The model assigns no subsystems; reactions are grouped by the KEGG pathway of their KEGG reaction, so a group may be only a fragment of its pathway. Arrows are two-way because the pipeline did not curate directions.

1. R08034 (MNXR17778_i), EC 1.12.7.2, 1.12.99.6, 1.2.7.1, 1.2.7.4, 1.2.99.2, 2.1.1.245
   2,4-Diamino-6-nitrotoluene ⇌ 2,4-Diamino-6-hydroxylaminotoluene  (intracellular)
   Genes: WESB_2259 or WESB_2260 or WESB_2039
   KEGG R08034

Genes: WESB_2259, WESB_2260, WESB_2039